One subsystem of SRR22360818_bin.16 (ParkinsonLab/Chicken_microbiome), a genome-scale metabolic model of an organism or community that the file does not name: 9 reactions and 3 genes.

- 2-Oxoglutarate + L-Tryptophan ⇌ L-Glutamate + Indolepyruvate in the cytosol. L-Tryptophan:2-oxoglutarate aminotransferase (EC 2.6.1.1, 2.6.1.57, 2.6.1.27), encoded by k141_53393_15073_16215.
- 2-Oxoglutarate + 5-Hydroxy-L-tryptophan ⇌ L-Glutamate + 5-Hydroxyindolepyruvate in the cytosol. 5-Hydroxy-L-tryptophan:2-oxoglutarate aminotransferase (EC 2.6.1.1, 2.6.1.57, 2.6.1.27), encoded by k141_53393_15073_16215.
- NAD + Indolelactate ⇌ H+ + NADH + Indolepyruvate in the cytosol. Indolelactate:NAD+ oxidoreductase (EC 1.1.1.110, 1.1.1.222), encoded by k141_21168_3700_4647 or k141_30474_3051_4037.
- NAD + PLCT ⇌ H+ + NADH + Phenylpyruvate in the cytosol. Phenyllactate:NAD+ oxidoreductase (EC 1.1.1.110, 1.1.1.222), encoded by k141_21168_3700_4647 or k141_30474_3051_4037.
- NADP + PLCT ⇌ H+ + Phenylpyruvate + NADPH in the cytosol. Phenyllactate:NADP+ oxidoreductase (EC 1.1.1.110, 1.1.1.222), encoded by k141_21168_3700_4647 or k141_30474_3051_4037.
- NAD + HPL ⇌ H+ + NADH + p-hydroxyphenylpyruvate in the cytosol. 4-hydroxyphenyllactate:NAD+ oxidoreductase (EC 1.1.1.110, 1.1.1.222), encoded by k141_21168_3700_4647 or k141_30474_3051_4037.
- NAD + (R)-3-(4-Hydroxyphenyl)lactate ⇌ H+ + NADH + p-hydroxyphenylpyruvate in the cytosol. (R)-3-(4-hydroxyphenyl)lactate:NAD+ 2-oxidoreductase (EC 1.1.1.110, 1.1.1.222), encoded by k141_21168_3700_4647 or k141_30474_3051_4037.
- NADP + HPL ⇌ H+ + p-hydroxyphenylpyruvate + NADPH in the cytosol. 4-Hydroxyphenyllactate:NADP+ oxidoreductase (EC 1.1.1.110, 1.1.1.222), encoded by k141_21168_3700_4647 or k141_30474_3051_4037.
- NADP + (R)-3-(4-Hydroxyphenyl)lactate ⇌ H+ + p-hydroxyphenylpyruvate + NADPH in the cytosol. (R)-3-(4-hydroxyphenyl)lactate:NADP+ 2-oxidoreductase (EC 1.1.1.110, 1.1.1.222), encoded by k141_21168_3700_4647 or k141_30474_3051_4037.

Genes: k141_53393_15073_16215, k141_21168_3700_4647, k141_30474_3051_4037

Subsystem: L-tyrosine degradation V (Stickland reaction)